AGORA2 Escherichia coli O7 K1 str CE10: ROS detoxification
Organism: Escherichia coli O7 K1 str CE10
3 reactions and 6 genes.

1. Superoxide Dismutase, EC 1.15.1.1
   2 H+ + 2 superoxide => Hydrogen peroxide + O2  (cytosol)
   Genes: CE10_RS23615 or CE10_RS10060 or CE10_RS10010
   KEGG R00275; MetaNetX MNXR104498

2. hydrogen peroxide reductase (thioredoxin), EC 1.11.1.7
   Hydrogen peroxide + Reduced thioredoxin => 2 H2O + Oxidized thioredoxin  (cytosol)
   Genes: CE10_RS22840
   MetaNetX MNXR84323

3. Hydrogen-Peroxide:Hydrogen-Peroxide Oxidoreductase Ec:1.11.1.6
   2 Hydrogen peroxide => 2 H2O + O2  (cytosol)
   Genes: CE10_RS10470 or CE10_RS23820
   MetaNetX MNXR1045